Cardiolipin Biosynthesis CL(18:4(6Z,9Z,12Z,15Z)/16:0/22:6(4Z,7Z,10Z,13Z,16Z,19Z)/20:3(11Z,14Z,17Z)) (SMP0219234)

Organism: Homo sapiens
Category: Metabolite Pathway / Metabolic

Description
Cardiolipin (CL) is an important component of the inner mitochondrial membrane where it constitutes about 20% of the total lipid composition. It is essential for the optimal function of numerous enzymes that are involved in mitochondrial energy metabolism (Wikipedia). Cardiolipin biosynthesis occurs mainly in the mitochondria, but there also exists an alternative synthesis route for CDP-diacylglycerol that takes place in the endoplasmic reticulum. This second route may supplement this pathway. All membrane-localized enzymes are coloured dark green in the image. First, dihydroxyacetone phosphate (or glycerone phosphate) from glycolysis is used by the cytosolic enzyme glycerol-3-phosphate dehydrogenase [NAD(+)] to synthesize sn-glycerol 3-phosphate. Second, the mitochondrial outer membrane enzyme glycerol-3-phosphate acyltransferase esterifies an acyl-group to the sn-1 position of sn-glycerol 3-phosphate to form 1-acyl-sn-glycerol 3-phosphate (lysophosphatidic acid or LPA). Third, the enzyme 1-acyl-sn-glycerol-3-phosphate acyltransferase converts LPA into phosphatidic acid (PA or 1,2-diacyl-sn-glycerol 3-phosphate) by esterifying an acyl-group to the sn-2 position of the glycerol backbone. PA is then transferred to the inner mitochondrial membrane to continue cardiolipin synthesis. Fourth, magnesium-dependent phosphatidate cytidylyltransferase catalyzes the conversion of PA into CDP-diacylglycerol. Fifth, CDP-diacylglycerol--glycerol-3-phosphate 3-phosphatidyltransferase synthesizes phosphatidylglycerophosphate (PGP). Sixth, phosphatidylglycerophosphatase and protein-tyrosine phosphatase dephosphorylates PGP to form phosphatidylglycerol (PG). Last, cardiolipin synthase catalyzes the synthesis of cardiolipin by transferring a phosphatidyl group from a second CDP-diacylglycerol to PG. It requires a divalent metal cation cofactor.

Proteins
Glycerol-3-phosphate dehydrogenase [NAD(+)], cytoplasmic (GPD1, P21695); 1-Acyl-sn-glycerol-3-phosphate acyltransferase epsilon (AGPAT5, Q9NUQ2); Phosphatidate cytidylyltransferase 2 (CDS2, O95674); CDP-diacylglycerol--glycerol-3-phosphate 3-phosphatidyltransferase, mitochondrial (PGS1, Q32NB8); Phosphatidylglycerophosphatase and protein-tyrosine phosphatase 1 (PTPMT1, Q8WUK0); Cardiolipin synthase (CRLS1, Q9UJA2); Glycerol-3-phosphate acyltransferase

Genes in the diagram
GPAM

Metabolites
Coenzyme A; Cytidine monophosphate; Cytidine triphosphate; Dihydroxyacetone phosphate; Glycerol 3-phosphate; Hydrogen Ion; LysoPA(18:4(6Z,9Z,12Z,15Z)/0:0); NAD; NADH; PA(18:4(6Z,9Z,12Z,15Z)/16:0); PG(16:0/16:0); Phosphate; Pyrophosphate; Stearidonoyl-CoA; Water

Reactions among these elements
1. Dihydroxyacetone phosphate + NADH => Glycerol 3-phosphate + NAD; enzyme: Glycerol-3-phosphate dehydrogenase [NAD(+)], cytoplasmic (GPD1)
2. Stearidonoyl-CoA + Glycerol 3-phosphate => Coenzyme A + LysoPA(18:4(6Z,9Z,12Z,15Z)/0:0); enzyme: Glycerol-3-phosphate acyltransferase (GPAM)

References
PMID 16678169, PMID 21173190, PMID 22409430, PMID 16460752, PMID 24549054, PMID 7772607, PMID 14702039, PMID 17974005